Carbon metabolism - Ehrlichia chaffeensis West Paces
KEGG pathway echp01200
Organism: Ehrlichia chaffeensis West Paces (Prokaryotes > Bacteria > Alphaproteobacteria > Ehrlichia)
Genes are placed on KEGG's reference pathway by orthology. The organism may not use every step.
Class: Pathway map

Pentose phosphate pathway, non-oxidative phase, fructose-6P => ribose-5P (module M00007, complete in this genome)
1. D-Fructose 6-phosphate + D-Glyceraldehyde 3-phosphate <=> D-Erythrose 4-phosphate + D-Xylulose 5-phosphate (R01067, EC 2.2.1.1). Catalysed by transketolase: tkt (ECHWP_0395).
2. D-Erythrose 4-phosphate + D-Fructose 6-phosphate <=> Sedoheptulose 7-phosphate + D-Glyceraldehyde 3-phosphate. Sedoheptulose 7-phosphate + D-Glyceraldehyde 3-phosphate <=> D-Erythrose 4-phosphate + D-Fructose 6-phosphate (R08575, EC 2.2.1.2). Catalysed by transaldolase: ECHWP_0503.
3. Sedoheptulose 7-phosphate + D-Glyceraldehyde 3-phosphate <=> D-Ribose 5-phosphate + D-Xylulose 5-phosphate (R01641, EC 2.2.1.1). Catalysed by transketolase: tkt.
4. D-Xylulose 5-phosphate <=> D-Ribulose 5-phosphate. D-Ribulose 5-phosphate <=> D-Xylulose 5-phosphate (R01529, EC 5.1.3.1). Catalysed by ribulose-phosphate 3-epimerase: rpe (ECHWP_0975).
5. D-Ribulose 5-phosphate <=> D-Ribose 5-phosphate. D-Ribose 5-phosphate <=> D-Ribulose 5-phosphate (R01056, EC 5.3.1.6). Catalysed by ribose 5-phosphate isomerase B: rpiB (ECHWP_0559).

Citrate cycle, first carbon oxidation, oxaloacetate => 2-oxoglutarate (module M00010, complete in this genome)
1. Oxaloacetate + Acetyl-CoA <=> Citrate. Citrate + CoA <=> Acetyl-CoA + H2O + Oxaloacetate (R00351, EC 2.3.3.1). Catalysed by citrate synthase: gltA (ECHWP_0946).
2. Citrate => Isocitrate. Citrate <=> cis-Aconitate + H2O (R01325, EC 4.2.1.3). Catalysed by aconitate hydratase A / 2-methylisocitrate dehydratase: ECHWP_0133. Then: Isocitrate <=> cis-Aconitate + H2O (R01900, EC 4.2.1.3). Catalysed by aconitate hydratase A / 2-methylisocitrate dehydratase: ECHWP_0133. Alternatively: Citrate <=> Isocitrate (R01324, EC 4.2.1.3). Catalysed by aconitate hydratase A / 2-methylisocitrate dehydratase: ECHWP_0133.
3. Isocitrate => 2-Oxoglutarate. Isocitrate + NADP+ <=> Oxalosuccinate + NADPH + H+ (R01899, EC 1.1.1.42). Catalysed by isocitrate dehydrogenase: icd (ECHWP_0068). Then: Oxalosuccinate <=> 2-Oxoglutarate + CO2 (R00268, EC 1.1.1.42). Catalysed by isocitrate dehydrogenase: icd. Alternatively: Isocitrate + NADP+ <=> 2-Oxoglutarate + CO2 + NADPH + H+ (R00267, EC 1.1.1.42). Catalysed by isocitrate dehydrogenase: icd.

CAM (Crassulacean acid metabolism), light (module M00169, complete in this genome)
1. (S)-Malate <=> Pyruvate + CO2. (S)-Malate + NADP+ <=> Pyruvate + CO2 + NADPH + H+ (R00216, EC 1.1.1.40). Catalysed by malate dehydrogenase (oxaloacetate-decarboxylating)(NADP+): tme (ECHWP_0893).
2. Pyruvate => Phosphoenolpyruvate. ATP + Pyruvate + Orthophosphate <=> AMP + Phosphoenolpyruvate + Diphosphate (R00206, EC 2.7.9.1). Catalysed by pyruvate, orthophosphate dikinase: ppdK (ECHWP_0276).

Reductive pentose phosphate cycle (Calvin cycle) (module M00165, partly present)
1. CO2 + D-Ribulose 1,5-bisphosphate => 3-Phospho-D-glycerate. Reaction R00024. No gene is listed for this step.
2. 3-Phospho-D-glycerate <=> 3-Phospho-D-glyceroyl phosphate. ATP + 3-Phospho-D-glycerate <=> ADP + 3-Phospho-D-glyceroyl phosphate (R01512, EC 2.7.2.3). Catalysed by phosphoglycerate kinase: ECHWP_0999.
3. 3-Phospho-D-glyceroyl phosphate <=> D-Glyceraldehyde 3-phosphate. D-Glyceraldehyde 3-phosphate + Orthophosphate + NAD+ <=> 3-Phospho-D-glyceroyl phosphate + NADH + H+ (R01061, EC 1.2.1.12). Catalysed by glyceraldehyde 3-phosphate dehydrogenase (phosphorylating): gap (ECHWP_0021).
4. D-Glyceraldehyde 3-phosphate <=> Glycerone phosphate (R01015, EC 5.3.1.1). Catalysed by triosephosphate isomerase (TIM): tpiA (ECHWP_0567).
5. D-Glyceraldehyde 3-phosphate + Glycerone phosphate <=> D-Fructose 1,6-bisphosphate. Reaction R01068. No gene is listed for this step.
6. D-Fructose 1,6-bisphosphate => D-Fructose 6-phosphate. D-Fructose 1,6-bisphosphate + H2O <=> D-Fructose 6-phosphate + Orthophosphate (R00762, EC 3.1.3.11). Catalysed by fructose-1,6-bisphosphatase II: glpX (ECHWP_0300).
7. D-Fructose 6-phosphate + D-Glyceraldehyde 3-phosphate <=> D-Erythrose 4-phosphate + D-Xylulose 5-phosphate. Reaction R01067 (tkt), as in step 1 of module M00007.
8. D-Erythrose 4-phosphate + Glycerone phosphate => Sedoheptulose 1,7-bisphosphate. Reaction R01829. No gene is listed for this step.
9. From the product of step 7: D-Erythrose 4-phosphate + D-Fructose 6-phosphate <=> Sedoheptulose 7-phosphate + D-Glyceraldehyde 3-phosphate. Reaction R08575 (ECHWP_0503), as in step 2 of module M00007.
10. From the product of step 8: Sedoheptulose 1,7-bisphosphate => Sedoheptulose 7-phosphate. Reaction R01845. No gene is listed for this step.
11. Sedoheptulose 7-phosphate + D-Glyceraldehyde 3-phosphate <=> D-Ribose 5-phosphate + D-Xylulose 5-phosphate. Reaction R01641 (tkt), as in step 3 of module M00007.
12. D-Ribose 5-phosphate <=> D-Ribulose 5-phosphate. Reaction R01056 (rpiB), as in step 5 of module M00007.
13. From the product of step 11: D-Xylulose 5-phosphate <=> D-Ribulose 5-phosphate. Reaction R01529 (rpe), as in step 4 of module M00007.
14. D-Ribulose 5-phosphate => D-Ribulose 1,5-bisphosphate. Reaction R01523. No gene is listed for this step.

Citrate cycle (TCA cycle, Krebs cycle) (module M00009, partly present)
1. Acetyl-CoA + Oxaloacetate <=> Citrate. Reaction R00351 (gltA), as in step 1 of module M00010.
2. Citrate => Isocitrate. Reaction R01325 (ECHWP_0133), as in step 2 of module M00010. Then: Reaction R01900 (ECHWP_0133), as in step 2 of module M00010. Alternatively: Reaction R01324 (ECHWP_0133), as in step 2 of module M00010.
3. Isocitrate => 2-Oxoglutarate. Reaction R01899 (icd), as in step 3 of module M00010. Then: Reaction R00268 (icd), as in step 3 of module M00010. Alternatively: Reaction R00267 (icd), as in step 3 of module M00010.
4. 2-Oxoglutarate + Enzyme N6-(lipoyl)lysine => [Dihydrolipoyllysine-residue succinyltransferase] S-succinyldihydrolipoyllysine. 2-Oxoglutarate + Thiamin diphosphate <=> 3-Carboxy-1-hydroxypropyl-ThPP + CO2 (R00621, EC 1.2.4.2). Catalysed by 2-oxoglutarate dehydrogenase E1 component: sucA (ECHWP_0732). Then: 3-Carboxy-1-hydroxypropyl-ThPP + Enzyme N6-(lipoyl)lysine <=> [Dihydrolipoyllysine-residue succinyltransferase] S-succinyldihydrolipoyllysine + Thiamin diphosphate (R03316, EC 1.2.4.2). Catalysed by 2-oxoglutarate dehydrogenase E1 component: sucA. Alternatively: 2-Oxoglutarate + Enzyme N6-(lipoyl)lysine <=> [Dihydrolipoyllysine-residue succinyltransferase] S-succinyldihydrolipoyllysine + CO2 (R01700, EC 1.2.4.2). Catalysed by 2-oxoglutarate dehydrogenase E1 component: sucA.
5. [Dihydrolipoyllysine-residue succinyltransferase] S-succinyldihydrolipoyllysine => Succinyl-CoA + Enzyme N6-(dihydrolipoyl)lysine. Succinyl-CoA + Enzyme N6-(dihydrolipoyl)lysine <=> CoA + [Dihydrolipoyllysine-residue succinyltransferase] S-succinyldihydrolipoyllysine (R02570, EC 2.3.1.61). Catalysed by 2-oxoglutarate dehydrogenase E2 component (dihydrolipoamide succinyltransferase): sucB (ECHWP_0107).
6. Enzyme N6-(dihydrolipoyl)lysine => Enzyme N6-(lipoyl)lysine. Enzyme N6-(dihydrolipoyl)lysine + NAD+ <=> Enzyme N6-(lipoyl)lysine + NADH + H+ (R07618, EC 1.8.1.4). Catalysed by dihydrolipoyl dehydrogenase: ECHWP_0440, ECHWP_0870.
7. Succinyl-CoA <=> Succinate. ATP + Succinate + CoA <=> ADP + Orthophosphate + Succinyl-CoA (R00405, EC 6.2.1.5). Catalysed by succinyl-CoA synthetase alpha subunit: ECHWP_0860; succinyl-CoA synthetase beta subunit: sucC (ECHWP_0859).
8. Succinate <=> Fumarate. Quinone + Succinate <=> Hydroquinone + Fumarate (R02164, EC 1.3.5.1). Catalysed by succinate dehydrogenase flavoprotein subunit: sdhA (ECHWP_0261); succinate dehydrogenase iron-sulfur subunit: ECHWP_0262.
9. Fumarate <=> (S)-Malate. (S)-Malate <=> Fumarate + H2O (R01082, EC 4.2.1.2). Catalysed by fumarate hydratase, class II: fumC (ECHWP_0317).
10. (S)-Malate <=> Oxaloacetate. (S)-Malate + NAD+ <=> Oxaloacetate + NADH + H+ (R00342, EC 1.1.1.37). Catalysed by malate dehydrogenase: mdh (ECHWP_0562).

Glycolysis, core module involving three-carbon compounds (module M00002, partly present)
1. Glycerone phosphate <=> D-Glyceraldehyde 3-phosphate. Reaction R01015 (tpiA), as in step 4 of module M00165.
2. D-Glyceraldehyde 3-phosphate <=> 3-Phospho-D-glyceroyl phosphate. Reaction R01061 (gap), as in step 3 of module M00165.
3. 3-Phospho-D-glyceroyl phosphate <=> 3-Phospho-D-glycerate. Reaction R01512 (ECHWP_0999), as in step 2 of module M00165.
4. 3-Phospho-D-glycerate <=> 2-Phospho-D-glycerate. 2-Phospho-D-glycerate <=> 3-Phospho-D-glycerate (R01518, EC 5.4.2.12). Catalysed by 2,3-bisphosphoglycerate-independent phosphoglycerate mutase: gpmI (ECHWP_0437).
5. 2-Phospho-D-glycerate <=> Phosphoenolpyruvate. 2-Phospho-D-glycerate <=> Phosphoenolpyruvate + H2O (R00658, EC 4.2.1.11). Catalysed by enolase 1/2/3: eno (ECHWP_0474).
6. Phosphoenolpyruvate => Pyruvate. Reaction R00200. No gene is listed for this step.

Further reactions
Propanoyl-CoA => (S)-Methylmalonyl-CoA. ATP + Propanoyl-CoA + HCO3- <=> ADP + Orthophosphate + (S)-Methylmalonyl-CoA (R01859, EC 6.4.1.3). Catalysed by propionyl-CoA carboxylase alpha subunit: pccA (ECHWP_0419); propionyl-CoA carboxylase beta subunit: ECHWP_0520.
(S)-3-Hydroxybutanoyl-CoA <=> Acetoacetyl-CoA. (S)-3-Hydroxybutanoyl-CoA + NAD+ <=> Acetoacetyl-CoA + NADH + H+ (R01975, EC 1.1.1.35). Catalysed by 3-hydroxyacyl-CoA dehydrogenase: ECHWP_0510.
Glycine => L-Serine. 5,10-Methylenetetrahydrofolate + Glycine + H2O <=> Tetrahydrofolate + L-Serine (R00945, EC 2.1.2.1). Catalysed by glycine hydroxymethyltransferase: ECHWP_0258.
Glycine => Ammonia. Glycine + Tetrahydrofolate + NAD+ <=> 5,10-Methylenetetrahydrofolate + Ammonia + CO2 + NADH + H+ (R01221, EC 1.4.1.27). Catalysed by dihydrolipoyl dehydrogenase: ECHWP_0440, ECHWP_0870.
10-Formyltetrahydrofolate => 5,10-Methenyltetrahydrofolate. 5,10-Methenyltetrahydrofolate + H2O <=> 10-Formyltetrahydrofolate + H+ (R01655, EC 3.5.4.9). Catalysed by methylenetetrahydrofolate dehydrogenase (NADP+) / methenyltetrahydrofolate cyclohydrolase: ECHWP_0270.
5,10-Methenyltetrahydrofolate => 5,10-Methylenetetrahydrofolate. 5,10-Methylenetetrahydrofolate + NADP+ <=> 5,10-Methenyltetrahydrofolate + NADPH (R01220, EC 1.5.1.5). Catalysed by methylenetetrahydrofolate dehydrogenase (NADP+) / methenyltetrahydrofolate cyclohydrolase: ECHWP_0270.
Dihydrolipoylprotein => Lipoylprotein. Dihydrolipoylprotein + NAD+ <=> Lipoylprotein + NADH + H+ (R03815, EC 1.8.1.4). Catalysed by dihydrolipoyl dehydrogenase: ECHWP_0440, ECHWP_0870.
D-Ribose 5-phosphate <=> 5-Phospho-alpha-D-ribose 1-diphosphate. ATP + D-Ribose 5-phosphate <=> AMP + 5-Phospho-alpha-D-ribose 1-diphosphate (R01049, EC 2.7.6.1). Catalysed by ribose-phosphate pyrophosphokinase: prs (ECHWP_0136).
(Z)-But-2-ene-1,2,3-tricarboxylate <=> (2S,3R)-3-Hydroxybutane-1,2,3-tricarboxylate. (2S,3R)-3-Hydroxybutane-1,2,3-tricarboxylate <=> (Z)-But-2-ene-1,2,3-tricarboxylate + H2O (R04425, EC 4.2.1.99). Catalysed by aconitate hydratase A / 2-methylisocitrate dehydratase: ECHWP_0133.
Pyruvate => Acetyl-CoA. Pyruvate + CoA + NAD+ <=> Acetyl-CoA + CO2 + NADH + H+ (R00209, EC 1.2.1.104). Catalysed by pyruvate dehydrogenase E1 component subunit alpha: pdhA (ECHWP_0183); pyruvate dehydrogenase E1 component subunit beta: ECHWP_0918; dihydrolipoyl dehydrogenase: ECHWP_0440, ECHWP_0870; pyruvate dehydrogenase E2 component (dihydrolipoyllysine-residue acetyltransferase): ECHWP_0961.
2-Oxoglutarate => Succinyl-CoA. 2-Oxoglutarate + CoA + NAD+ <=> Succinyl-CoA + CO2 + NADH + H+ (R08549, EC 1.2.1.105). Catalysed by 2-oxoglutarate dehydrogenase E1 component: sucA; dihydrolipoyl dehydrogenase: ECHWP_0440, ECHWP_0870; 2-oxoglutarate dehydrogenase E2 component (dihydrolipoamide succinyltransferase): sucB.

Modules complete in this genome
Citrate cycle, first carbon oxidation, oxaloacetate => 2-oxoglutarate (M00010)
PRPP biosynthesis, ribose-5P => PRPP (M00005)
Pentose phosphate pathway, non-oxidative phase, fructose-6P => ribose-5P (M00007)
Pyruvate oxidation, pyruvate => acetyl-CoA (M00307)
CAM (Crassulacean acid metabolism), light (M00169)
